Tyrosine metabolism in Lactobacillus sanfranciscensis (strain TMW 1.1304)
Subsystem of Path2Models BMID000000141729, a genome-scale metabolic model of Lactobacillus sanfranciscensis (strain TMW 1.1304). It holds 2 reactions and 4 genes.
The model assigns no subsystems; reactions are grouped by the KEGG pathway of their KEGG reaction, so a group may be only a fragment of its pathway. Arrows are two-way because the pipeline did not curate directions.

1. 3,4-dihydroxyphenylethyleneglycol:NAD+ oxidoreductase, EC 1.1.1.1
   3,4-dihydroxyphenylethyleneglycol + NAD(+) <=> H(+) + NADH(2-) + 3,4-dihydroxymandelaldehyde  (intracellular)
   Genes: LSA_02080 or LSA_12190 or MetaCyc_GIWZ_217_MONOMER or MetaCyc_GIWZ_1298_MONOMER

2. 4-Hydroxyphenylethanol:NAD+ oxidoreductase, EC 1.1.1.1, 1.1.1.90
   H(+) + NADH(2-) + (4-hydroxyphenyl)acetaldehyde <=> 2-(4-hydroxyphenyl)ethanol + NAD(+)  (intracellular)
   Genes: MetaCyc_GIWZ_217_MONOMER or MetaCyc_GIWZ_1298_MONOMER

Genes: LSA_02080, LSA_12190, MetaCyc_GIWZ_217_MONOMER, MetaCyc_GIWZ_1298_MONOMER